AGORA2 Acinetobacter baumannii AB900: Naphthalene degradation
Organism: Acinetobacter baumannii AB900
4 reactions and 2 genes.

1. salicylate,NADH:oxygen oxidoreductase (HSNOOX), EC 1.14.13.1
   4-Hydroxymethylsalicylate + 2 H+ + NADH + O2 → 4-Hydroxymethylcatechol + CO2 + H2O + NAD+  (cytosol)
   Genes: ABBFB_RS15665

2. salicylate,NADH:oxygen oxidoreductase (MCREAOOX), EC 1.14.13.1
   2 H+ + m-Cresotic acid + NADH + O2 → 4-Methylcatechol + CO2 + H2O + NAD+  (cytosol)
   Genes: ABBFB_RS15665

3. Acetyl-CoA:acetoacetyl-CoA transferase, alpha subunit (EC 2.8.3.8) (SNCOAT), EC 2.8.3.-
   Naphthyl-2-methyl-succinic acid + Succinyl-CoA ⇌ Naphthyl-2-methyl-succinyl-CoA + Succinate  (cytosol)
   Genes: unknown gene and ABBFB_RS05655

4. salicylate,NADH:oxygen oxidoreductase (SNOOX), EC 1.14.13.1
   3-Methylsalicylate + 2 H+ + NADH + O2 → 3-Methylcatechol + CO2 + H2O + NAD+  (cytosol)
   Genes: ABBFB_RS15665